Ubiquinone and other terpenoid-quinone biosynthesis in Deinococcus radiodurans R1 = ATCC 13939 = DSM 20539
Subsystem of KBase model GCF_000008565.1, a genome-scale metabolic model of Deinococcus radiodurans R1 = ATCC 13939 = DSM 20539. It holds 11 reactions and 4 genes.
The model file names no subsystems; reactions are grouped by the subsystem or pathway that their identifiers have in BiGG, VMH, KEGG or MetaCyc, so a group may be only a fragment of its pathway.

1. L-Tyrosine:2-oxoglutarate aminotransferase, EC 2.6.1.1, 2.6.1.5, 2.6.1.57
   2-Oxoglutarate + L-Tyrosine <=> L-Glutamate + p-hydroxyphenylpyruvate  (cytosol)
   Genes: (DR_0840 and DR_0671 and DR_1787) or DR_2461

2. rxn03397_c0, EC 2.1.1.201
   S-Adenosyl-L-methionine + 2-Octaprenyl-6-methoxy-1,4-benzoquinone => S-Adenosyl-homocysteine + H+ + 2-Octaprenyl-3-methyl-6-methoxy-1,4-benzoquinone  (cytosol)

3. 2-Octaprenyl-3-methyl-6-methoxy-1,4-benzoquinone ,NADPH2:oxygen oxidoreductase, EC 1.14.13.-
   NADPH + O2 + H+ + 2-Octaprenyl-3-methyl-6-methoxy-1,4-benzoquinone => H2O + NADP + 2-Octaprenyl-3-methyl-5-hydroxy-6-methoxy-1,4-benzoquinone  (cytosol)

4. 3-demethylubiquinone-9 3-o-methyltransferase, EC 2.1.1.64
   S-Adenosyl-L-methionine + 2-Octaprenyl-3-methyl-5-hydroxy-6-methoxy-1,4-benzoquinone => S-Adenosyl-homocysteine + H+ + Ubiquinone-8  (cytosol)

5. S-adenosyl-L-methionine:3-(all-trans-octaprenyl)benzene-1,2-diol 2-O-methyltransferase, EC 2.1.1.222
   S-Adenosyl-L-methionine + 2-Octaprenyl-6-hydroxyphenol => S-Adenosyl-homocysteine + H+ + 2-Octaprenyl-6-methoxyphenol  (cytosol)

6. all-trans-octaprenyl-diphosphate:4-hydroxybenzoate 3-octaprenyltransferase, EC 2.5.1.-, 2.5.1.39
   4-Hydroxybenzoate + Farnesylfarnesylgeraniol => PPi + H+ + 3-Octaprenyl-4-hydroxybenzoate  (cytosol)

7. 3-octaprenyl-4-hydroxybenzoate carboxy-lyase, EC 4.1.1.-
   H+ + 3-Octaprenyl-4-hydroxybenzoate => CO2 + 2-Octaprenylphenol  (cytosol)

8. (1R,6R)-6-hydroxy-2-succinylcyclohexa-2,4-diene-1-carboxylate hydrolyase (2-succinylbenzoate-forming), EC 4.2.1.113
   SHCHC => H2O + Succinylbenzoate  (cytosol)

9. O-Succinylbenzoate:CoA ligase (AMP-forming), EC 6.2.1.26
   ATP + CoA + Succinylbenzoate => PPi + AMP + H+ + Succinylbenzoyl-CoA  (cytosol)

10. O-Succinylbenzoyl-CoA 1,4-dihydroxy-2-naphthoate-lyase, EC 4.1.3.36
   Succinylbenzoyl-CoA => CoA + 1-4-Dihydroxy-2-naphthoate  (cytosol)

11. Chorismate hydroxymutase, EC 5.4.4.2, 5.4.99.6
   Chorismate => Isochorismate  (cytosol)